Carbon fixation pathways in prokaryotes - Acinetobacter baumannii SDF
KEGG pathway abm00720
Organism: Acinetobacter baumannii SDF (Prokaryotes > Bacteria > other Gammaproteobacteria > Acinetobacter)
Projected from a reference pathway through KEGG orthologs, so not all of it need apply to this organism.
Class: Metabolism > Energy metabolism

## Reductive citrate cycle (Arnon-Buchanan cycle) (module M00173, partly present)
1) Acetyl-CoA => Pyruvate. Reaction R01196 or R10866. No gene is listed for this step.
2) Pyruvate => Phosphoenolpyruvate. ATP + Pyruvate + H2O <=> AMP + Phosphoenolpyruvate + Orthophosphate (R00199, EC 2.7.9.2). Catalysed by pyruvate, water dikinase: ppsA (ABSDF1577).
3) Phosphoenolpyruvate => Oxaloacetate. Orthophosphate + Oxaloacetate <=> H2O + Phosphoenolpyruvate + CO2 (R00345, EC 4.1.1.31). Catalysed by phosphoenolpyruvate carboxylase: ppc (ABSDF3641).
4) Oxaloacetate => (S)-Malate. (S)-Malate + NAD+ <=> Oxaloacetate + NADH + H+ (R00342, EC 1.1.1.37). Catalysed by malate dehydrogenase: mdh (ABSDF0482).
5) (S)-Malate <=> Fumarate. (S)-Malate <=> Fumarate + H2O (R01082, EC 4.2.1.2). Catalysed by fumarate hydratase, class I: fumA (ABSDF3024).
6) Fumarate <=> Succinate. Quinone + Succinate <=> Hydroquinone + Fumarate (R02164, EC 1.3.5.1). Catalysed by succinate dehydrogenase flavoprotein subunit: sdhA (ABSDF0773); succinate dehydrogenase iron-sulfur subunit: sdhB (ABSDF0774); succinate dehydrogenase cytochrome b subunit: sdhC (ABSDF0771); succinate dehydrogenase membrane anchor subunit: sdhD (ABSDF0772).
7) Succinate => Succinyl-CoA. ATP + Succinate + CoA <=> ADP + Orthophosphate + Succinyl-CoA (R00405, EC 6.2.1.5). Catalysed by succinyl-CoA synthetase alpha subunit: sucD (ABSDF0779); succinyl-CoA synthetase beta subunit: sucC (ABSDF0778).
8) Succinyl-CoA => 2-Oxoglutarate. Reaction R01197. No gene is listed for this step.
9) 2-Oxoglutarate => Isocitrate. Isocitrate + NADP+ <=> 2-Oxoglutarate + CO2 + NADPH + H+ (R00267, EC 1.1.1.42). Catalysed by isocitrate dehydrogenase: idh (ABSDF0995).
10) Isocitrate => cis-Aconitate. Isocitrate <=> cis-Aconitate + H2O (R01900, EC 4.2.1.3). Catalysed by aconitate hydratase: acnA (ABSDF2964); aconitate hydratase 2 / 2-methylisocitrate dehydratase: acnB (ABSDF1610).
11) cis-Aconitate => Citrate. Citrate <=> cis-Aconitate + H2O (R01325, EC 4.2.1.3). Catalysed by aconitate hydratase: acnA; aconitate hydratase 2 / 2-methylisocitrate dehydratase: acnB.
12) Citrate => (3S)-Citryl-CoA. Reaction R01322. No gene is listed for this step.
13) (3S)-Citryl-CoA => Oxaloacetate + Acetyl-CoA. Reaction R00354. No gene is listed for this step.

## Further reactions
Acetyl-CoA => Malonyl-CoA. ATP + Acetyl-CoA + HCO3- <=> ADP + Orthophosphate + Malonyl-CoA (R00742, EC 6.4.1.2). Catalysed by acetyl-CoA carboxylase, biotin carboxylase subunit: accC (ABSDF2190); acetyl-CoA carboxylase carboxyl transferase subunit alpha: accA (ABSDF2901); acetyl-CoA carboxylase carboxyl transferase subunit beta: accD (ABSDF0574); acetyl-CoA carboxylase biotin carboxyl carrier protein: accB (ABSDF2189).
Acetoacetyl-CoA => Acetyl-CoA. 2 Acetyl-CoA <=> CoA + Acetoacetyl-CoA (R00238, EC 2.3.1.9). Catalysed by acetyl-CoA C-acetyltransferase: ABSDF0602, putative thiolase (ABSDF0591), ABSDF2214.
10-Formyltetrahydrofolate => 5,10-Methenyltetrahydrofolate. 5,10-Methenyltetrahydrofolate + H2O <=> 10-Formyltetrahydrofolate + H+ (R01655, EC 3.5.4.9). Catalysed by methylenetetrahydrofolate dehydrogenase (NADP+) / methenyltetrahydrofolate cyclohydrolase: folD (ABSDF0803).
5,10-Methenyltetrahydrofolate => 5,10-Methylenetetrahydrofolate. 5,10-Methylenetetrahydrofolate + NADP+ <=> 5,10-Methenyltetrahydrofolate + NADPH (R01220, EC 1.5.1.5). Catalysed by methylenetetrahydrofolate dehydrogenase (NADP+) / methenyltetrahydrofolate cyclohydrolase: folD.
5,10-Methylenetetrahydrofolate => 5-Methyltetrahydrofolate. 5-Methyltetrahydrofolate + NAD+ <=> 5,10-Methylenetetrahydrofolate + NADH + H+ (R07168, EC 1.5.1.54). Catalysed by methylenetetrahydrofolate reductase (NADH): metF (ABSDF1186), ABSDF1964.
Acetate => Acetyl-CoA. ATP + Acetate + CoA <=> AMP + Diphosphate + Acetyl-CoA (R00235, EC 6.2.1.1). Catalysed by acetyl-CoA synthetase: ABSDF1591, acs (ABSDF3437), ABSDF0123.
